N-Glycan Biosynthesis in Caenorhabditis elegans
Subsystem of mergedModel (LewisLabUCSD/celegans_reconciliation), a genome-scale metabolic model of Caenorhabditis elegans. It holds 4 reactions and 2 genes.

1. Dolichyl phosphate demand
   Dolichol phosphate ->  (cytosol)
   Genes: NA
   Note: GENE_LIST:
Equation: dolp[c] =

2. dehydrodolichol diphosphate phosphatase
   H2O + Dehydrodolichol diphosphate, n=18 -> Phosphate + H+ + Dehydrodolichol phosphate, n=18  (cytosol)
   Genes: unknown gene
   Note: GENE_LIST:
Equation: [c] : dedoldp + h2o = dedolp + h + pi

3. dehydrodolichol phosphate phosphatase
   H2O + Dehydrodolichol phosphate, n=18 -> Phosphate + Dehydrodolichol, n=18  (cytosol)
   Genes: unknown gene
   Note: GENE_LIST:
Equation: [c] : dedolp + h2o = dedol + pi

4. Polyprenol reductase
   H+ + NADPH + Dehydrodolichol, n=18 -> NADP+ + Dolichol  (cytosol)
   Genes: srdf-3 [WBGene00007102]
   Note: GENE_LIST: B0024.13
Equation: [c] : dedol + h + nadph = dolichol + nadp